EMBL GEMs Paenibacillus ihumii AT5, a genome-scale metabolic model of Paenibacillus ihumii AT5: subsystems with one or two reactions
The model file names no subsystems; reactions are grouped by the subsystem or pathway that their identifiers have in BiGG, VMH, KEGG or MetaCyc, so a group may be only a fragment of its pathway.

1. Dehydrogluconokinase, EC 2.7.1.13
   ATP + 2 H+ + 2-Dehydro-D-gluconate => ADP + 6-Phospho-2-dehydro-D-gluconate  (cytosol)
   Genes: WP_055106935.1
2. Phosphogluconate 2 dehydrogenase, EC 1.1.1.43
   NADPH + 6-Phospho-2-dehydro-D-gluconate <=> 6-Phospho-D-gluconate + 2 H+ + NADP+  (cytosol)
   Genes: WP_055109081.1
Subsystem: Glycolysis

1. 4 carboxy 2 hydroxymuconate 6 semialdehyde dehydrogenase, EC 1.2.1.60
   H2O + NAD+ + 2-Hydroxy-5-carboxymethylmuconate-Semialdehyde => 2 H+ + NADH + 5-Carboxymethyl-2-hydroxymuconate  (cytosol)
Subsystem: Tyrosine metabolism

1. [acyl-carrier-protein] phosphodiesterase, EC 3.1.4.14
   Acyl carrier protein + H2O => Apoprotein + H+ + Pantetheine 4'-phosphate  (cytosol)
   Genes: WP_055105299.1
Subsystem: Vitamins & Cofactor Biosynthesis

1. Acetyl-CoA synthase (propionate), EC 6.2.1.17
   ATP + CoA + Propionate (n-C3:0) => AMP + Propanoyl-CoA + Diphosphate  (cytosol)
   Genes: WP_055107547.1
2. Propionyl-CoA carboxylase, EC 6.4.1.3
   ATP + Bicarbonate + Propanoyl-CoA => ADP + H+ + (S)-Methylmalonyl-CoA + Phosphate  (cytosol)
Subsystem: Propanoate metabolism

1. Adenylate kinase (d form)
   DAMP + DATP <=> 2 DADP  (cytosol)
   Genes: WP_055105090.1
2. Sulfate adenylyltransferase, EC 2.7.7.4
   ATP + H+ + Sulfate => Adenosine 5'-phosphosulfate + Diphosphate  (cytosol)
   Genes: WP_055105100.1
Subsystem: Nucleotides

1. 4 amino 5 hydroxymethyl 2 methylpyrimidine synthetase
   5-amino-1-(5-phospho-D-ribosyl)imidazole + H2O => 4-Amino-5-hydroxymethyl-2-methylpyrimidine + Glycolaldehyde + 0.5 O2 + Phosphate  (cytosol)
   Genes: WP_055109153.1
2. Biotin synthase, EC 2.8.1.6
   Dethiobiotin + 2 Sulfur => Biotin + H+ + Hydrogen sulfide  (cytosol)
   Genes: WP_055108548.1
Subsystem: Coenzymes and prosthetic groups

1. Phosphoribosylaminoimidazole carboxylase  ATP dependent
   5-amino-1-(5-phospho-D-ribosyl)imidazole + ATP + CO2 + H2O => 5-amino-1-(5-phospho-D-ribosyl)imidazole-4-carboxylate + ADP + 2 H+ + Phosphate  (cytosol)
   Genes: WP_055109713.1 and WP_055109716.1
Subsystem: Purine metabolism (De novo)

1. Alcohol dehydrogenase  glycerol  NADP, EC 1.1.1.72
   D-Glyceraldehyde + H+ + NADPH => Glycerol + NADP+  (cytosol)
   Genes: WP_055106963.1 or WP_055107971.1
2. Dihydroxyacetone kinase, EC 2.7.1.29
   ATP + Dihydroxyacetone => ADP + Dihydroxyacetone phosphate + H+  (cytosol)
   Genes: WP_055107034.1 or WP_083484787.1
Subsystem: Glycerolipid metabolism

1. L-arginine transport via ABC system, EC 3.6.3.21
   ATP [cytosol] + H2O [cytosol] + L-Arginine [extracellular space] => ADP [cytosol] + L-Arginine [cytosol] + H+ [cytosol] + Phosphate [cytosol]
   Genes: WP_055105770.1 and WP_055108022.1 and WP_055108024.1
2. Raffinose transport via ABC system (import)
   ATP [cytosol] + H2O [cytosol] + Raffinose [extracellular space] => ADP [cytosol] + H+ [cytosol] + Phosphate [cytosol] + Raffinose [cytosol]
Subsystem: ATP-driven transport

1. Arginase, EC 3.5.3.1
   L-Arginine + H2O => Ornithine + Urea  (cytosol)
   Genes: WP_055106500.1
Subsystem: Urea cycle/amino group metabolism

1. Betaine-aldehyde dehydrogenase, EC 1.2.1.8
   Betaine aldehyde + H2O + NADP+ => Glycine betaine + 2 H+ + NADPH  (cytosol)
2. CHOLINE-SULFATASE-RXN, EC 3.1.6.6
   H2O + Choline sulfate => Choline + H+ + Sulfate  (cytosol)
   Genes: WP_055108726.1
Subsystem: Alternate Carbon and Nitrogen source, Amines and Polyamines Metabolism

1. Cellobiose phosphorylase, EC 2.4.1.20
   Phosphate + Cellobiose <=> D-Glucose 1-phosphate + D-Glucose  (cytosol)
   Genes: WP_055108529.1
2. Endoglucanase (beta-1,4 glc) (extracellular)
   124 H2O + Celluose (n=500 repeating units, beta-1,4 glc) => 125 Cellulose (n=4 repeating units)  (extracellular space)
   Genes: WP_083484790.1
Subsystem: Cellulose Metabolism

1. Choline dehydrogenase, EC 1.1.1.1
   Choline + NAD+ => Betaine aldehyde + H+ + NADH  (cytosol)
   Genes: WP_055109949.1
2. D amino acid oxidase, EC 1.4.3.3
   D-Alanine + H2O + O2 => Hydrogen peroxide + Ammonium + Pyruvate  (cytosol)
   Genes: WP_055109845.1
Subsystem: Other Amino Acid Metabolism

1. DCMP deaminase, EC 3.5.4.12
   DCMP + H+ + H2O <=> DUMP + Ammonium  (cytosol)
   Genes: WP_055107377.1
2. Pyrimidine-nucleoside phosphorylase (cytosine), EC 2.4.2.2
   Cytosine + Alpha-D-Ribose 1-phosphate => Cytidine + Phosphate  (cytosol)
   Genes: WP_055105276.1
Subsystem: Pyrimidine metabolism

1. Dihydroneopterin aldolase
   Dihydroneopterin => Glycolaldehyde + 2 Amino 4 hydroxy 6 hydroxymethyl 7 8 dihydropteridine  (cytosol)
   Genes: WP_055105418.1
2. Dihydropteroate synthase
   4-Aminobenzoate + 2 Amino 4 hydroxy 6 hydroxymethyl 7 8 dihydropteridine => Dihydropteroate + H2O  (cytosol)
   Genes: WP_055105516.1
Subsystem: Folate biosynthesis

1. DHORD3, EC 1.3.3.1
   (S)-Dihydroorotate + Menaquinone 6 <=> Orotate + Menaquinol 6  (cytosol)
   Genes: WP_055108679.1
Subsystem: UTP/CTP de novo Synthesis

1. GTP cyclohydrolase II
   GTP + 3 H2O => Formate + 2 H+ + Diphosphate + 2 5 Diamino 6 hydroxy 4 5 phosphoribosylamino pyrimidine  (cytosol)
   Genes: WP_055107724.1
2. Diaminohydroxyphosphoribosylaminopyrimidine deaminase
   H+ + H2O + 2 5 Diamino 6 hydroxy 4 5 phosphoribosylamino pyrimidine => 5-Amino-6-(5'-phosphoribosylamino)uracil + Ammonium  (cytosol)
   Genes: WP_055110082.1
Subsystem: Riboflavin metabolism

1. FMN dependent monooxygenase  isethionate
   O2 + Flavin mononucleotide reduced + Isethionate => FMN + Glycolaldehyde + H+ + H2O + Sulfite  (cytosol)
2. Sulfite reductase  NADPH2, EC 1.8.1.2
   4 H+ + 3 NADPH + Sulfite => 3 H2O + Hydrogen sulfide + 3 NADP+  (cytosol)
   Genes: WP_055108059.1 or WP_055110147.1
Subsystem: Phosphate and sulfur

1. Quinon:iron(III) oxidoreductase
   2 Fe3+ [extracellular space] + Ubiquinol [cytosol] => 2 Fe2+ [extracellular space] + 2 H+ [extracellular space] + Ubiquinone [cytosol]
2. Flavodoxin : nadp reductase
   2 Flavodoxin reduced + H+ + NADH + 2 NADP+ <=> 2 Flavodoxin semi oxidized + NAD+ + 2 NADPH  (cytosol)
Subsystem: Energy Metabolism

1. Flavodoxin reductase (NADPH)
   2 Flavodoxin semi oxidized + NADPH => 2 Flavodoxin reduced + H+ + NADP+  (cytosol)
Subsystem: Iron uptake and metabolism

1. FRDO, EC 1.18.1.2
   NADP+ + Reduced ferredoxin <=> H+ + NADPH + Oxidized ferredoxin  (cytosol)
Subsystem: Respiratory chain

1. Glycine-cleavage complex, EC 1.4.4.2
   Glycine + H+ + Lipoylprotein => CO2 + S Aminomethyldihydrolipoylprotein  (cytosol)
Subsystem: Glycine, serine and threonine metabolism

1. Glycine cleavage complex, EC 2.1.2.10
   5,6,7,8-Tetrahydrofolate + S Aminomethyldihydrolipoylprotein => 5,10-Methylenetetrahydrofolate + Ammonium + Dihydrolipolprotein  (cytosol)
Subsystem: One carbon pool by folate

1. Gamma-hydroxybutyrate dehydrogenase (NADPH), EC 1.1.1.-, 1.1.1.
   H+ + NADPH + Succinic semialdehyde <=> Gamma-hydroxybutyrate + NADP+  (cytosol)
   Genes: WP_055109106.1
2. Inositol 2-dehydrogenase, EC 1.1.1.18
   Myo-Inositol + NAD+ => H+ + NADH + 2-Inosose  (cytosol)
   Genes: WP_055106173.1 or WP_055106898.1 or WP_055109300.1
Subsystem: Central Metabolism

1. Glutamine synthetase, EC 6.3.1.2
   ATP + L-Glutamate + Ammonium => ADP + L-Glutamine + H+ + Phosphate  (cytosol)
   Genes: WP_055107951.1
2. Glutamate dehydrogenase (NADP), EC 1.4.1.4
   L-Glutamate + H2O + NADP+ <=> 2-Oxoglutarate + H+ + NADPH + Ammonium  (cytosol)
   Genes: WP_055106174.1
Subsystem: Glutamate metabolism

1. Glycine oxidase, EC 1.4.3.19, 1.4.3.3
   Glycine + H2O + O2 => Glyoxylate + Hydrogen peroxide + Ammonium  (cytosol)
   Genes: WP_055109845.1
Subsystem: Glyoxylate and dicarboxylate metabolism

1. Glyoxalase I; Ni-dependent, EC 4.4.1.5
   (R)-S-Lactoylglutathione <=> Reduced glutathione + Methylglyoxal  (cytosol)
Subsystem: Calvin cycle/Pentose phosphate pathway

1. Hydroxylamine reductase, EC 1.7.99.1
   2 H+ + NADH + Hydroxylamine => H2O + NAD+ + Ammonium  (cytosol)
   Genes: WP_055109975.1
Subsystem: Nitrite metabolism

1. HCO3 equilibration reaction, EC 4.2.1.1
   CO2 + H2O <=> H+ + Bicarbonate  (cytosol)
   Genes: WP_055107931.1 (can also be spontaneous)
Subsystem: Butanoate metabolism

1. B-ketoacyl synthetase (palmitate, n-C16:0), EC 2.3.1.85
   Acetyl-CoA + 20 H+ + 7 Malonyl-CoA + 14 NADPH => 7 CO2 + 8 CoA + 6 H2O + Hexadecanoate (n-C16:0) + 14 NADP+  (cytosol)
   Genes: WP_055108502.1 and WP_074048652.1
Subsystem: Fatty acid elongation

1. Potassium transport out via proton antiport
   Potassium [cytosol] + H+ [extracellular space] => H+ [cytosol] + Potassium [extracellular space]
   Genes: WP_055105634.1 or WP_055105638.1 or WP_055105639.1 or WP_055105935.1 or WP_055105936.1 or WP_055105937.1
Subsystem: Channel-type facilitator

1. Laminaribiase
   H2O + Laminaribiose => 2 D-Glucose  (cytosol)
   Genes: WP_055109452.1 or WP_055109905.1
2. Laminarinase (extracellular)
   14 H2O + Laminarin (n=30 repeat units, beta -1,3 glc) => 15 Laminaribiose  (extracellular space)
   Genes: WP_055105306.1
Subsystem: Laminarine Metabolism

1. NAPRTase, EC 2.4.2.11
   H+ + Nicotinate + 5-Phospho-alpha-D-ribose 1-diphosphate => Nicotinate D-ribonucleotide + Diphosphate  (cytosol)
   Genes: WP_055105902.1
Subsystem: Nicotinate and nicotinamide metabolism

1. Nucleoside-triphosphatase (ATP), EC 3.6.4.9
   ATP + H2O => ADP + H+ + Phosphate  (cytosol)
   Genes: WP_055105408.1 or WP_055106990.1 or WP_055107399.1 or WP_055107594.1
2. ATP maintenance requirement, EC 3.6.1.15, 3.6.1.3, 3.6.1.5
   ATP + H2O => ADP + H+ + Phosphate  (cytosol)
   Genes: none (spontaneous)
Subsystem: Biomass and maintenance functions

1. Nitrite Reductase (hydroxylamine forming)
   5 H+ + Nitrite + 2 Ferredoxin (reduced form 4:2) => H2O + 2 Ferredoxin (oxidized form 4:2) + Hydroxylamine  (cytosol)
Subsystem: Nitrate Reduction Pathway

1. 2-oxoglutarate synthase (rev), EC 1.2.7.3
   2-Oxoglutarate + CoA + H+ + Oxidized ferredoxin => CO2 + Succinyl-CoA + Reduced ferredoxin  (cytosol)
   Genes: WP_055108386.1 and WP_055108387.1
2. Pyruvate dehydrogenase (dihydrolipoamide dehydrogenase) reversible, EC 1.8.1.4
   NAD+ + Dihydrolipoamide => H+ + NADH + Lipoamide  (cytosol)
   Genes: WP_055106546.1 or WP_055108000.1
Subsystem: TCA cycle

1. Oxalate decarboxylase, EC 4.1.1.2
   H+ + Oxalate => CO2 + Formate  (cytosol)
   Genes: WP_055108747.1
Subsystem: Photorespiration/Glyoxylate Degredation

1. Phenylacetic acid transport via outer membrane porin
   Phenylacetic acid [extracellular space] <=> Phenylacetic acid [periplasm]
   Genes: WP_055106168.1
Subsystem: Aromatic Acid Breakdown

1. Pyruvate dehydrogenase (lipoamide), EC 1.2.4.1
   H+ + Pyruvate + Lipoamide => CO2 + S-Acetyldihydrolipoamide  (cytosol)
2. Pyruvate dehydrogenase (dihydrolipoamide) reversible, EC 2.3.1.12
   CoA + S-Acetyldihydrolipoamide <=> Acetyl-CoA + Dihydrolipoamide  (cytosol)
Subsystem: Gluconeogenesis

1. Inorganic diphosphatase, EC 3.6.1.1
   H2O + Diphosphate => H+ + 2 Phosphate  (cytosol)
   Genes: WP_055105271.1 or WP_055108822.1
2. Phosphoenolpyruvate carboxylase, EC 4.1.1.31
   CO2 + H2O + Phosphoenolpyruvate => H+ + Oxaloacetate + Phosphate  (cytosol)
   Genes: WP_055105346.1
Subsystem: Anaplerotic Reactions

1. Pullulane hydrolysis by alpha-1,6 pullulanase and ?
   399 H2O + Pullulan (n=1200 repeat units, alpha-1,4 and alph-1,6 bounds) => 400 Maltotriose  (extracellular space)
   Genes: WP_055106731.1
Subsystem: Starch metabolism

1. Raffinose hydrolyzing enzyme, EC 3.2.1.26
   H2O + Raffinose => D-Fructose + Melibiose  (cytosol)
   Genes: WP_055107227.1 or WP_055108115.1 or WP_074048616.1
Subsystem: Raffinose Metabolism

1. Raffinose hydrolase, EC 3.2.1.26
   H2O + Raffinose => D-Fructose + Melibiose  (periplasm)
   Genes: WP_074048616.1
Subsystem: Alternate Carbon source

1. RBK Dr, EC 2.7.1.16, 2.7.1.47
   ATP + D-Ribulose => ADP + H+ + D-Ribulose 5-phosphate  (cytosol)
   Genes: WP_055107273.1
Subsystem: Pentose and glucuronate interconversions

1. D-sorbitol transport via PEP:Pyr PTS
   Phosphoenolpyruvate [cytosol] + D-Sorbitol [extracellular space] => Pyruvate [cytosol] + D-Sorbitol 6-phosphate [cytosol]
Subsystem: PEP-dependent transporter

1. D sorbitol transport in via proton symport
   H+ [extracellular space] + D-Sorbitol [extracellular space] => H+ [cytosol] + D-Sorbitol [cytosol]
   Genes: WP_055107012.1
Subsystem: Secondary transporters

1. Sucrose phosphate synthase, EC 2.4.1.14
   D-Fructose 6-phosphate + UDPglucose => H+ + Sucrose 6-phosphate + UDP  (cytosol)
   Genes: WP_055108672.1
Subsystem: Glycogen and sucrose metabolism

1. Serine-pyruvate aminotransferase, EC 2.6.1.51
   Pyruvate + L-Serine <=> L-Alanine + Hydroxypyruvate  (cytosol)
Subsystem: Alanine, aspartate and glutamate metabolism

1. Succinate:fumarate antiporter
   Succinate [cytosol] + Fumarate [extracellular space] <=> Fumarate [cytosol] + Succinate [extracellular space]
   Genes: WP_055108536.1
Subsystem: FUM transport

1. DTDP-4-dehydrorhamnose reductase, EC 1.1.1.133
   DTDP-L-rhamnose + NADP+ <=> DTDP-4-dehydro-6-deoxy-L-mannose + H+ + NADPH  (cytosol)
   Genes: WP_055105992.1
Subsystem: Lipopolysaccharide biosynthesis

1. Hydrogen peroxide reductase (thioredoxin), EC 1.11.1.16
   Hydrogen peroxide + Reduced thioredoxin => 2 H2O + Oxidized thioredoxin  (cytosol)
   Genes: WP_055105583.1 or (WP_055105844.1 and WP_055106506.1) or (WP_055105870.1 and WP_055107088.1)
Subsystem: Cofactor and Prosthetic Group Metabolism

1. Thiaminase, EC 3.5.99.2
   H2O + Thiamin => 4-Amino-5-hydroxymethyl-2-methylpyrimidine + 4-Methyl-5-(2-hydroxyethyl)-thiazole + H+  (cytosol)
   Genes: WP_055109307.1
Subsystem: Thiamine metabolism

1. Tryptophan transaminase, EC 2.6.1.27
   2-Oxoglutarate + L-Tryptophan <=> L-Glutamate + Indolepyruvate  (cytosol)
   Genes: WP_055106421.1 or WP_055106709.1 or WP_055107204.1 or WP_055109017.1 or WP_055109187.1
Subsystem: Tryptophan metabolism

1. UDP-N-acetyl-D-glucosamine 2-epimerase (Hydrolysis), EC 5.1.3.7
   H2O + UDP-N-acetyl-D-glucosamine => N-Acetyl-D-mannosamine + H+ + UDP  (cytosol)
   Genes: WP_055106110.1 or WP_055109170.1
Subsystem: Aminosugar metabolism

1. Urease, EC 3.5.1.5
   2 H+ + H2O + Urea => CO2 + 2 Ammonium  (cytosol)
Subsystem: UREA CYCLE